Ascorbate and aldarate metabolism in Escherichia coli FDA517
Subsystem of AGORA2 Escherichia coli FDA517, a genome-scale metabolic model of Escherichia coli FDA517, version 2.01. It holds 8 reactions and 13 genes.

1. 2-Dehydro-3-deoxy-L-arabinonate hydro-lyase, EC 4.2.1.43
   2-Dehydro-3-deoxy-L-pentonate => 2,5-Dioxopentanoate + H2O  (cytosol)
   Genes: ECFDA517_RS16065 or WP_000048190.1 or ECFDA517_RS16160 or WP_000169624.1

2. L-ascorbate 6-phosphate lactonase, EC 3.1.1.-
   L-ascorbate-6-phosphate + H2O => 3-keto-L-gulonate-6-phosphate + H+  (cytosol)
   Genes: ECFDA517_RS28560

3. galactarate dehydratase, EC 4.2.1.42
   D-Galactarate => 5-Dehydro-4-deoxy-D-glucarate + H2O  (cytosol)
   Genes: ECFDA517_RS22520 or (ECFDA517_RS26310 or WP_001226597.1)

4. 5-dehydro-4-deoxyglucarate aldolase, EC 4.1.2.20
   5-Dehydro-4-deoxy-D-glucarate => 2-Hydroxy-3-oxopropanoate + Pyruvate  (cytosol)
   Genes: ECFDA517_RS22510

5. 2-dehydro-3-deoxyglucarate aldolase (EC 4.1.2.20)
   2-Hydroxy-3-oxopropanoate + Pyruvate <=> 2-Dehydro-3-deoxy-D-glucarate  (cytosol)
   Genes: ECFDA517_RS22510

6. glucarate dehydratase, EC 4.2.1.40
   D-glucarate(2-) => 5-Dehydro-4-deoxy-D-glucarate + H2O  (cytosol)
   Genes: WP_000250627.1 or ECFDA517_RS20630 or WP_000098255.1

7. D-glucarate hydro-lyase, EC 4.2.1.40
   D-glucarate(2-) => 2-Dehydro-3-deoxy-D-glucarate + H2O  (cytosol)
   Genes: WP_000098255.1 or WP_000250627.1 or ECFDA517_RS20630

8. L-Gulono-1,4-lactone lactonohydrolase
   L-gulono-1,4-lactone + H2O <=> L-gulonate + H+  (cytosol)
   Genes: WP_000635546.1

Genes: ECFDA517_RS16065, WP_000048190.1, ECFDA517_RS16160, WP_000169624.1, ECFDA517_RS22510, ECFDA517_RS28560, ECFDA517_RS22520, ECFDA517_RS26310, WP_001226597.1, WP_000250627.1, ECFDA517_RS20630, WP_000098255.1, WP_000635546.1